One subsystem of The Consensus Genome-Scale Metabolic Model of Yeast (hongzhonglu/digital_cell_course), a genome-scale metabolic model of Saccharomyces cerevisiae S288C: 227 reactions and 21 genes (part 2 of 2).

- diglyceride (1-18:0, 2-18:1) + phosphatidylethanolamine (1-18:1, 2-16:1) <=> triglyceride (1-18:0, 2-18:1, 3-16:1) + 1-acylglycerophosphoethanolamine (18:1) in the endoplasmic reticulum membrane. PE (1-18:1, 2-16:1) diacylglycerol (1-18:0, 2-18:1) acyltransferase, ER membrane (EC 2.3.1.158), encoded by LRO1 [YNR008W]. PMID 22345606.
- diglyceride (1-18:0, 2-18:1) + phosphatidylcholine (1-16:0, 2-16:1) <=> triglyceride (1-18:0, 2-18:1, 3-16:1) + 1-acylglycerophosphocholine (16:0) in the endoplasmic reticulum membrane. PC (1-16:0, 2-16:1) diacylglycerol (1-18:0, 2-18:1) acyltransferase, ER membrane (EC 2.3.1.158), encoded by LRO1 [YNR008W]. PMID 22345606.
- diglyceride (1-18:0, 2-18:1) + phosphatidylcholine (1-16:1, 2-16:1) <=> triglyceride (1-18:0, 2-18:1, 3-16:1) + 1-acylglycerophosphocholine (16:1) in the endoplasmic reticulum membrane. PC (1-16:1, 2-16:1) diacylglycerol (1-18:0, 2-18:1) acyltransferase, ER membrane (EC 2.3.1.158), encoded by LRO1 [YNR008W]. PMID 22345606.
- diglyceride (1-18:0, 2-18:1) + phosphatidylcholine (1-18:1, 2-16:1) <=> triglyceride (1-18:0, 2-18:1, 3-16:1) + 1-acylglycerophosphocholine (18:1) in the endoplasmic reticulum membrane. PC (1-18:1, 2-16:1) diacylglycerol (1-18:0, 2-18:1) acyltransferase, ER membrane (EC 2.3.1.158), encoded by LRO1 [YNR008W]. PMID 22345606.
- diglyceride (1-18:0, 2-18:1) + phosphatidylcholine (1-18:1, 2-18:1) <=> triglyceride (1-18:0, 2-18:1, 3-18:1) + 1-acylglycerophosphocholine (18:1) in the endoplasmic reticulum membrane. PC (1-18:1, 2-18:1) diacylglycerol (1-18:0, 2-18:1) acyltransferase, ER membrane (EC 2.3.1.158), encoded by LRO1 [YNR008W]. PMID 22345606.
- diglyceride (1-18:0, 2-18:1) + phosphatidylethanolamine (1-16:0, 2-18:1) <=> triglyceride (1-18:0, 2-18:1, 3-18:1) + 1-acylglycerophosphoethanolamine (16:0) in the endoplasmic reticulum membrane. PE (1-16:0, 2-18:1) diacylglycerol (1-18:0, 2-18:1) acyltransferase, ER membrane (EC 2.3.1.158), encoded by LRO1 [YNR008W]. PMID 22345606.
- diglyceride (1-18:0, 2-18:1) + phosphatidylethanolamine (1-16:1, 2-18:1) <=> triglyceride (1-18:0, 2-18:1, 3-18:1) + 1-acylglycerophosphoethanolamine (16:1) in the endoplasmic reticulum membrane. PE (1-16:1, 2-18:1) diacylglycerol (1-18:0, 2-18:1) acyltransferase, ER membrane (EC 2.3.1.158), encoded by LRO1 [YNR008W]. PMID 22345606.
- diglyceride (1-18:0, 2-18:1) + phosphatidylethanolamine (1-18:0, 2-18:1) <=> triglyceride (1-18:0, 2-18:1, 3-18:1) + 1-acylglycerophosphoethanolamine (18:0) in the endoplasmic reticulum membrane. PE (1-18:0, 2-18:1) diacylglycerol (1-18:0, 2-18:1) acyltransferase, ER membrane (EC 2.3.1.158), encoded by LRO1 [YNR008W]. PMID 22345606.
- diglyceride (1-18:0, 2-18:1) + phosphatidylethanolamine (1-18:1, 2-18:1) <=> triglyceride (1-18:0, 2-18:1, 3-18:1) + 1-acylglycerophosphoethanolamine (18:1) in the endoplasmic reticulum membrane. PE (1-18:1, 2-18:1) diacylglycerol (1-18:0, 2-18:1) acyltransferase, ER membrane (EC 2.3.1.158), encoded by LRO1 [YNR008W]. PMID 22345606.
- diglyceride (1-18:0, 2-18:1) + phosphatidylcholine (1-16:0, 2-18:1) <=> triglyceride (1-18:0, 2-18:1, 3-18:1) + 1-acylglycerophosphocholine (16:0) in the endoplasmic reticulum membrane. PC (1-16:0, 2-18:1) diacylglycerol (1-18:0, 2-18:1) acyltransferase, ER membrane (EC 2.3.1.158), encoded by LRO1 [YNR008W]. PMID 22345606.
- diglyceride (1-18:0, 2-18:1) + phosphatidylcholine (1-16:1, 2-18:1) <=> triglyceride (1-18:0, 2-18:1, 3-18:1) + 1-acylglycerophosphocholine (16:1) in the endoplasmic reticulum membrane. PC (1-16:1, 2-18:1) diacylglycerol (1-18:0, 2-18:1) acyltransferase, ER membrane (EC 2.3.1.158), encoded by LRO1 [YNR008W]. PMID 22345606.
- diglyceride (1-18:0, 2-18:1) + phosphatidylcholine (1-18:0, 2-18:1) <=> triglyceride (1-18:0, 2-18:1, 3-18:1) + 1-acylglycerophosphocholine (18:0) in the endoplasmic reticulum membrane. PC (1-18:0, 2-18:1) diacylglycerol (1-18:0, 2-18:1) acyltransferase, ER membrane (EC 2.3.1.158), encoded by LRO1 [YNR008W]. PMID 22345606.
- diglyceride (1-18:1, 2-18:1) + phosphatidylcholine (1-18:0, 2-16:1) <=> triglyceride (1-18:1, 2-18:1, 3-16:1) + 1-acylglycerophosphocholine (18:0) in the endoplasmic reticulum membrane. PC (1-18:0, 2-16:1) diacylglycerol (1-18:1, 2-18:1) acyltransferase, ER membrane (EC 2.3.1.158), encoded by LRO1 [YNR008W]. PMID 22345606.
- diglyceride (1-18:1, 2-18:1) + phosphatidylethanolamine (1-16:0, 2-16:1) <=> triglyceride (1-18:1, 2-18:1, 3-16:1) + 1-acylglycerophosphoethanolamine (16:0) in the endoplasmic reticulum membrane. PE (1-16:0, 2-16:1) diacylglycerol (1-18:1, 2-18:1) acyltransferase, ER membrane (EC 2.3.1.158), encoded by LRO1 [YNR008W]. PMID 22345606.
- diglyceride (1-18:1, 2-18:1) + phosphatidylethanolamine (1-16:1, 2-16:1) <=> triglyceride (1-18:1, 2-18:1, 3-16:1) + 1-acylglycerophosphoethanolamine (16:1) in the endoplasmic reticulum membrane. PE (1-16:1, 2-16:1) diacylglycerol (1-18:1, 2-18:1) acyltransferase, ER membrane (EC 2.3.1.158), encoded by LRO1 [YNR008W]. PMID 22345606.
- diglyceride (1-18:1, 2-18:1) + phosphatidylethanolamine (1-18:0, 2-16:1) <=> triglyceride (1-18:1, 2-18:1, 3-16:1) + 1-acylglycerophosphoethanolamine (18:0) in the endoplasmic reticulum membrane. PE (1-18:0, 2-16:1) diacylglycerol (1-18:1, 2-18:1) acyltransferase, ER membrane (EC 2.3.1.158), encoded by LRO1 [YNR008W]. PMID 22345606.
- diglyceride (1-18:1, 2-18:1) + phosphatidylethanolamine (1-18:1, 2-16:1) <=> triglyceride (1-18:1, 2-18:1, 3-16:1) + 1-acylglycerophosphoethanolamine (18:1) in the endoplasmic reticulum membrane. PE (1-18:1, 2-16:1) diacylglycerol (1-18:1, 2-18:1) acyltransferase, ER membrane (EC 2.3.1.158), encoded by LRO1 [YNR008W]. PMID 22345606.
- diglyceride (1-18:1, 2-18:1) + phosphatidylcholine (1-16:0, 2-16:1) <=> triglyceride (1-18:1, 2-18:1, 3-16:1) + 1-acylglycerophosphocholine (16:0) in the endoplasmic reticulum membrane. PC (1-16:0, 2-16:1) diacylglycerol (1-18:1, 2-18:1) acyltransferase, ER membrane (EC 2.3.1.158), encoded by LRO1 [YNR008W]. PMID 22345606.
- diglyceride (1-18:1, 2-18:1) + phosphatidylcholine (1-16:1, 2-16:1) <=> triglyceride (1-18:1, 2-18:1, 3-16:1) + 1-acylglycerophosphocholine (16:1) in the endoplasmic reticulum membrane. PC (1-16:1, 2-16:1) diacylglycerol (1-18:1, 2-18:1) acyltransferase, ER membrane (EC 2.3.1.158), encoded by LRO1 [YNR008W]. PMID 22345606.
- diglyceride (1-18:1, 2-18:1) + phosphatidylcholine (1-18:1, 2-16:1) <=> triglyceride (1-18:1, 2-18:1, 3-16:1) + 1-acylglycerophosphocholine (18:1) in the endoplasmic reticulum membrane. PC (1-18:1, 2-16:1) diacylglycerol (1-18:1, 2-18:1) acyltransferase, ER membrane (EC 2.3.1.158), encoded by LRO1 [YNR008W]. PMID 22345606.
- diglyceride (1-18:1, 2-18:1) + phosphatidylcholine (1-18:1, 2-18:1) <=> triglyceride (1-18:1, 2-18:1, 3-18:1) + 1-acylglycerophosphocholine (18:1) in the endoplasmic reticulum membrane. PC (1-18:1, 2-18:1) diacylglycerol (1-18:1, 2-18:1) acyltransferase, ER membrane (EC 2.3.1.158), encoded by LRO1 [YNR008W]. PMID 22345606.
- diglyceride (1-18:1, 2-18:1) + phosphatidylethanolamine (1-16:0, 2-18:1) <=> triglyceride (1-18:1, 2-18:1, 3-18:1) + 1-acylglycerophosphoethanolamine (16:0) in the endoplasmic reticulum membrane. PE (1-16:0, 2-18:1) diacylglycerol (1-18:1, 2-18:1) acyltransferase, ER membrane (EC 2.3.1.158), encoded by LRO1 [YNR008W]. PMID 22345606.
- diglyceride (1-18:1, 2-18:1) + phosphatidylethanolamine (1-16:1, 2-18:1) <=> triglyceride (1-18:1, 2-18:1, 3-18:1) + 1-acylglycerophosphoethanolamine (16:1) in the endoplasmic reticulum membrane. PE (1-16:1, 2-18:1) diacylglycerol (1-18:1, 2-18:1) acyltransferase, ER membrane (EC 2.3.1.158), encoded by LRO1 [YNR008W]. PMID 22345606.
- diglyceride (1-18:1, 2-18:1) + phosphatidylethanolamine (1-18:0, 2-18:1) <=> triglyceride (1-18:1, 2-18:1, 3-18:1) + 1-acylglycerophosphoethanolamine (18:0) in the endoplasmic reticulum membrane. PE (1-18:0, 2-18:1) diacylglycerol (1-18:1, 2-18:1) acyltransferase, ER membrane (EC 2.3.1.158), encoded by LRO1 [YNR008W]. PMID 22345606.
- diglyceride (1-18:1, 2-18:1) + phosphatidylethanolamine (1-18:1, 2-18:1) <=> triglyceride (1-18:1, 2-18:1, 3-18:1) + 1-acylglycerophosphoethanolamine (18:1) in the endoplasmic reticulum membrane. PE (1-18:1, 2-18:1) diacylglycerol (1-18:1, 2-18:1) acyltransferase, ER membrane (EC 2.3.1.158), encoded by LRO1 [YNR008W]. PMID 22345606.
- diglyceride (1-18:1, 2-18:1) + phosphatidylcholine (1-16:0, 2-18:1) <=> triglyceride (1-18:1, 2-18:1, 3-18:1) + 1-acylglycerophosphocholine (16:0) in the endoplasmic reticulum membrane. PC (1-16:0, 2-18:1) diacylglycerol (1-18:1, 2-18:1) acyltransferase, ER membrane (EC 2.3.1.158), encoded by LRO1 [YNR008W]. PMID 22345606.
- diglyceride (1-18:1, 2-18:1) + phosphatidylcholine (1-16:1, 2-18:1) <=> triglyceride (1-18:1, 2-18:1, 3-18:1) + 1-acylglycerophosphocholine (16:1) in the endoplasmic reticulum membrane. PC (1-16:1, 2-18:1) diacylglycerol (1-18:1, 2-18:1) acyltransferase, ER membrane (EC 2.3.1.158), encoded by LRO1 [YNR008W]. PMID 22345606.
- diglyceride (1-18:1, 2-18:1) + phosphatidylcholine (1-18:0, 2-18:1) <=> triglyceride (1-18:1, 2-18:1, 3-18:1) + 1-acylglycerophosphocholine (18:0) in the endoplasmic reticulum membrane. PC (1-18:0, 2-18:1) diacylglycerol (1-18:1, 2-18:1) acyltransferase, ER membrane (EC 2.3.1.158), encoded by LRO1 [YNR008W]. PMID 22345606.
- oleoyl-CoA + 1-acyl-sn-glycerol 3-phosphate (16:0) => coenzyme A + phosphatidate (1-16:0, 2-18:1) in the endoplasmic reticulum membrane. 1-acyl-sn-glycerol-3-phosphate acyltransferase (1-16:0, 2-18:1), ER membrane (EC 2.3.1.23, 2.3.1.51), encoded by SLC1 [YDL052C] or ALE1 [YOR175C]. PMID 22345606.
- H2O + phosphatidate (1-16:0, 2-18:1) => 2 H+ + phosphate + diglyceride (1-16:0, 2-18:1) in the endoplasmic reticulum membrane. PA phosphatase (1-16:0, 2-18:1), ER membrane (EC 3.1.3.4), encoded by PAH1 [YMR165C]. PMID 22345606. model.S(1281,1037) curated (PR #222)
- 2 H+ + palmitoleoyl-CoA(4-) + glycerol 3-phosphate => coenzyme A + 1-acyl-sn-glycerol 3-phosphate (16:1) in the endoplasmic reticulum membrane. glycerol-3-phosphate acyltransferase (16:1), ER membrane (EC 2.3.1.15, 2.3.1.42), encoded by SCT1 [YBL011W] or GPT2 [YKR067W]. PMID 22345606. model.S(1281,1001) curated (PR #222)
- palmitoleoyl-CoA(4-) + 1-acyl-sn-glycerol 3-phosphate (16:1) => coenzyme A + phosphatidate (1-16:1, 2-16:1) in the endoplasmic reticulum membrane. 1-acyl-sn-glycerol-3-phosphate acyltransferase (1-16:1, 2-16:1), ER membrane (EC 2.3.1.23, 2.3.1.51), encoded by ALE1 [YOR175C]. PMID 22345606.
- H2O + phosphatidate (1-16:1, 2-16:1) => 2 H+ + phosphate + diglyceride (1-16:1, 2-16:1) in the endoplasmic reticulum membrane. PA phosphatase (1-16:1, 2-16:1), ER membrane (EC 3.1.3.4), encoded by PAH1 [YMR165C]. PMID 22345606. model.S(1281,1038) curated (PR #222)
- palmitoleoyl-CoA(4-) + diglyceride (1-16:1, 2-16:1) => coenzyme A + triglyceride (1-16:1, 2-16:1, 3-16:1) in the endoplasmic reticulum membrane. diacylglycerol acyltransferase (1-16:1, 2-16:1, 3-16:1), ER membrane (EC 2.3.1.20, 2.3.1.22, 2.3.1.26), encoded by ARE1 [YCR048W] or ARE2 [YNR019W] or DGA1 [YOR245C]. PMID 22345606.
- oleoyl-CoA + 1-acyl-sn-glycerol 3-phosphate (16:1) => coenzyme A + phosphatidate (1-16:1, 2-18:1) in the endoplasmic reticulum membrane. 1-acyl-sn-glycerol-3-phosphate acyltransferase (1-16:1, 2-18:1), ER membrane (EC 2.3.1.23, 2.3.1.51), encoded by SLC1 [YDL052C] or ALE1 [YOR175C]. PMID 22345606.
- H2O + phosphatidate (1-16:1, 2-18:1) => 2 H+ + phosphate + diglyceride (1-16:1, 2-18:1) in the endoplasmic reticulum membrane. PA phosphatase (1-16:1, 2-18:1), ER membrane (EC 3.1.3.4), encoded by PAH1 [YMR165C]. PMID 22345606. model.S(1281,1039) curated (PR #222)
- 2 H+ + stearoyl-CoA + glycerol 3-phosphate => coenzyme A + 1-acyl-sn-glycerol 3-phosphate (18:0) in the endoplasmic reticulum membrane. glycerol-3-phosphate acyltransferase (18:0), ER membrane (EC 2.3.1.15, 2.3.1.42), encoded by GPT2 [YKR067W]. PMID 22345606. model.S(1281,1002) curated (PR #222)
- palmitoleoyl-CoA(4-) + 1-acyl-sn-glycerol 3-phosphate (18:0) => coenzyme A + phosphatidate (1-18:0, 2-16:1) in the endoplasmic reticulum membrane. 1-acyl-sn-glycerol-3-phosphate acyltransferase (1-18:0, 2-16:1), ER membrane (EC 2.3.1.23, 2.3.1.51), encoded by ALE1 [YOR175C]. PMID 22345606.
- H2O + phosphatidate (1-18:0, 2-16:1) => 2 H+ + phosphate + diglyceride (1-18:0, 2-16:1) in the endoplasmic reticulum membrane. PA phosphatase (1-18:0, 2-16:1), ER membrane (EC 3.1.3.4), encoded by PAH1 [YMR165C]. PMID 22345606. model.S(1281,1040) curated (PR #222)
- oleoyl-CoA + 1-acyl-sn-glycerol 3-phosphate (18:0) => coenzyme A + phosphatidate (1-18:0, 2-18:1) in the endoplasmic reticulum membrane. 1-acyl-sn-glycerol-3-phosphate acyltransferase (1-18:0, 2-18:1), ER membrane (EC 2.3.1.23, 2.3.1.51), encoded by SLC1 [YDL052C] or ALE1 [YOR175C]. PMID 22345606.
- H2O + phosphatidate (1-18:0, 2-18:1) => 2 H+ + phosphate + diglyceride (1-18:0, 2-18:1) in the endoplasmic reticulum membrane. PA phosphatase (1-18:0, 2-18:1), ER membrane (EC 3.1.3.4), encoded by PAH1 [YMR165C]. PMID 22345606. model.S(1281,1041) curated (PR #222)
- glycerol 3-phosphate [lipid particle] + 2 H+ [endoplasmic reticulum membrane] + palmitoyl-CoA [lipid particle] => coenzyme A [lipid particle] + 1-acyl-sn-glycerol 3-phosphate (16:0) [lipid particle]. glycerol-3-phosphate acyltransferase (16:0), lipid particle (EC 2.3.1.15, 2.3.1.42), encoded by GPT2 [YKR067W]. PMID 22345606. model.S(1281,1008) curated (PR #222)
- oleoyl-CoA + 1-acyl-sn-glycerol 3-phosphate (16:0) => coenzyme A + phosphatidate (1-16:0, 2-18:1) in the lipid particle. 1-acyl-sn-glycerol-3-phosphate acyltransferase (1-16:0, 2-18:1), lipid particle (EC 2.3.1.51, 3.1.1.3), encoded by SLC1 [YDL052C] or TGL4 [YKR089C] or TGL5 [YOR081C]. PMID 22345606.
- glycerol 3-phosphate [lipid particle] + 2 H+ [endoplasmic reticulum membrane] + palmitoleoyl-CoA(4-) [lipid particle] => coenzyme A [lipid particle] + 1-acyl-sn-glycerol 3-phosphate (16:1) [lipid particle]. glycerol-3-phosphate acyltransferase (16:1), lipid particle (EC 2.3.1.15, 2.3.1.42), encoded by GPT2 [YKR067W]. PMID 22345606. model.S(1281,1009) curated (PR #222)
- oleoyl-CoA + 1-acyl-sn-glycerol 3-phosphate (16:1) => coenzyme A + phosphatidate (1-16:1, 2-18:1) in the lipid particle. 1-acyl-sn-glycerol-3-phosphate acyltransferase (1-16:1, 2-18:1), lipid particle (EC 2.3.1.51, 3.1.1.3), encoded by SLC1 [YDL052C] or TGL4 [YKR089C] or TGL5 [YOR081C]. PMID 22345606.
- palmitoleoyl-CoA(4-) + 1-acyl-sn-glycerol 3-phosphate (18:1) => coenzyme A + phosphatidate (1-18:1, 2-16:1) in the endoplasmic reticulum membrane. 1-acyl-sn-glycerol-3-phosphate acyltransferase (1-18:1, 2-16:1), ER membrane (EC 2.3.1.23, 2.3.1.51), encoded by ALE1 [YOR175C]. PMID 22345606.
- H2O + phosphatidate (1-18:1, 2-16:1) => 2 H+ + phosphate + diglyceride (1-18:1, 2-16:1) in the endoplasmic reticulum membrane. PA phosphatase (1-18:1, 2-16:1), ER membrane (EC 3.1.3.4), encoded by PAH1 [YMR165C]. PMID 22345606. model.S(1281,1042) curated (PR #222)
- oleoyl-CoA + 1-acyl-sn-glycerol 3-phosphate (18:1) => coenzyme A + phosphatidate (1-18:1, 2-18:1) in the endoplasmic reticulum membrane. 1-acyl-sn-glycerol-3-phosphate acyltransferase (1-18:1, 2-18:1), ER membrane (EC 2.3.1.23, 2.3.1.51), encoded by SLC1 [YDL052C] or ALE1 [YOR175C]. PMID 22345606.
- H2O + phosphatidate (1-18:1, 2-18:1) => 2 H+ + phosphate + diglyceride (1-18:1, 2-18:1) in the endoplasmic reticulum membrane. PA phosphatase (1-18:1, 2-18:1), ER membrane (EC 3.1.3.4), encoded by PAH1 [YMR165C]. PMID 22345606. model.S(1281,1043) curated (PR #222)
- oleoyl-CoA + 1-acyl-sn-glycerol 3-phosphate (18:0) => coenzyme A + phosphatidate (1-18:0, 2-18:1) in the lipid particle. 1-acyl-sn-glycerol-3-phosphate acyltransferase (1-18:0, 2-18:1), lipid particle (EC 2.3.1.51, 3.1.1.3), encoded by SLC1 [YDL052C] or TGL4 [YKR089C] or TGL5 [YOR081C]. PMID 22345606.
- oleoyl-CoA + 1-acyl-sn-glycerol 3-phosphate (18:1) => coenzyme A + phosphatidate (1-18:1, 2-18:1) in the lipid particle. 1-acyl-sn-glycerol-3-phosphate acyltransferase (1-18:1, 2-18:1), lipid particle (EC 2.3.1.51, 3.1.1.3), encoded by SLC1 [YDL052C] or TGL4 [YKR089C] or TGL5 [YOR081C]. PMID 22345606.
- triglyceride (1-16:0, 2-16:1, 3-16:0) + H2O => H+ + palmitate + diglyceride (1-16:0, 2-16:1) in the lipid particle. TAG lipase (1-16:0, 2-16:1, 3-16:0), lipid particle (EC 3.1.1.-, 3.1.1.3), encoded by LDH1 [YBR204C] or TGL4 [YKR089C] or TGL3 [YMR313C] or TGL5 [YOR081C] or ATG15 [YCR068W]. PMID 22345606.
- triglyceride (1-16:0, 2-16:1, 3-16:1) + H2O => H+ + palmitoleate + diglyceride (1-16:0, 2-16:1) in the lipid particle. TAG lipase (1-16:0, 2-16:1, 3-16:1), lipid particle (EC 3.1.1.-, 3.1.1.3), encoded by LDH1 [YBR204C] or TGL4 [YKR089C] or TGL3 [YMR313C] or TGL5 [YOR081C]. PMID 22345606.
- triglyceride (1-16:0, 2-16:1, 3-18:0) + H2O => H+ + stearate + diglyceride (1-16:0, 2-16:1) in the lipid particle. TAG lipase (1-16:0, 2-16:1, 3-18:0), lipid particle (EC 3.1.1.-, 3.1.1.3), encoded by LDH1 [YBR204C] or TGL4 [YKR089C] or TGL3 [YMR313C] or TGL5 [YOR081C]. PMID 22345606.
- triglyceride (1-16:0, 2-16:1, 3-18:1) + H2O => H+ + oleate + diglyceride (1-16:0, 2-16:1) in the lipid particle. TAG lipase (1-16:0, 2-16:1, 3-18:1), lipid particle (EC 3.1.1.-, 3.1.1.3), encoded by LDH1 [YBR204C] or TGL4 [YKR089C] or TGL3 [YMR313C] or TGL5 [YOR081C]. PMID 22345606.
- triglyceride (1-16:1, 2-16:1, 3-16:0) + H2O => H+ + palmitate + diglyceride (1-16:1, 2-16:1) in the lipid particle. TAG lipase (1-16:1, 2-16:1, 3-16:0), lipid particle (EC 3.1.1.-, 3.1.1.3), encoded by LDH1 [YBR204C] or TGL4 [YKR089C] or TGL3 [YMR313C] or TGL5 [YOR081C]. PMID 22345606.
- triglyceride (1-16:1, 2-16:1, 3-16:1) + H2O => H+ + palmitoleate + diglyceride (1-16:1, 2-16:1) in the lipid particle. TAG lipase (1-16:1, 2-16:1, 3-16:1), lipid particle (EC 3.1.1.-, 3.1.1.3), encoded by LDH1 [YBR204C] or TGL4 [YKR089C] or TGL3 [YMR313C] or TGL5 [YOR081C]. PMID 22345606.
- triglyceride (1-16:1, 2-16:1, 3-18:0) + H2O => H+ + stearate + diglyceride (1-16:1, 2-16:1) in the lipid particle. TAG lipase (1-16:1, 2-16:1, 3-18:0), lipid particle (EC 3.1.1.-, 3.1.1.3), encoded by LDH1 [YBR204C] or TGL4 [YKR089C] or TGL3 [YMR313C] or TGL5 [YOR081C]. PMID 22345606.
- triglyceride (1-16:1, 2-16:1, 3-18:1) + H2O => H+ + oleate + diglyceride (1-16:1, 2-16:1) in the lipid particle. TAG lipase (1-16:1, 2-16:1, 3-18:1), lipid particle (EC 3.1.1.-, 3.1.1.3), encoded by LDH1 [YBR204C] or TGL4 [YKR089C] or TGL3 [YMR313C] or TGL5 [YOR081C]. PMID 22345606.
- triglyceride (1-18:0, 2-16:1, 3-16:0) + H2O => H+ + palmitate + diglyceride (1-18:0, 2-16:1) in the lipid particle. TAG lipase (1-18:0, 2-16:1, 3-16:0), lipid particle (EC 3.1.1.-, 3.1.1.3), encoded by LDH1 [YBR204C] or TGL4 [YKR089C] or TGL3 [YMR313C] or TGL5 [YOR081C]. PMID 22345606.
- triglyceride (1-18:0, 2-16:1, 3-16:1) + H2O => H+ + palmitoleate + diglyceride (1-18:0, 2-16:1) in the lipid particle. TAG lipase (1-18:0, 2-16:1, 3-16:1), lipid particle (EC 3.1.1.-, 3.1.1.3), encoded by LDH1 [YBR204C] or TGL4 [YKR089C] or TGL3 [YMR313C] or TGL5 [YOR081C]. PMID 22345606.
- triglyceride (1-18:0, 2-16:1, 3-18:0) + H2O => H+ + stearate + diglyceride (1-18:0, 2-16:1) in the lipid particle. TAG lipase (1-18:0, 2-16:1, 3-18:0), lipid particle (EC 3.1.1.-, 3.1.1.3), encoded by LDH1 [YBR204C] or TGL4 [YKR089C] or TGL3 [YMR313C] or TGL5 [YOR081C]. PMID 22345606.
- triglyceride (1-18:0, 2-16:1, 3-18:1) + H2O => H+ + oleate + diglyceride (1-18:0, 2-16:1) in the lipid particle. TAG lipase (1-18:0, 2-16:1, 3-18:1), lipid particle (EC 3.1.1.-, 3.1.1.3), encoded by LDH1 [YBR204C] or TGL4 [YKR089C] or TGL3 [YMR313C] or TGL5 [YOR081C]. PMID 22345606.
- triglyceride (1-18:1, 2-16:1, 3-16:0) + H2O => H+ + palmitate + diglyceride (1-18:1, 2-16:1) in the lipid particle. TAG lipase (1-18:1, 2-16:1, 3-16:0), lipid particle (EC 3.1.1.-, 3.1.1.3), encoded by LDH1 [YBR204C] or TGL4 [YKR089C] or TGL3 [YMR313C] or TGL5 [YOR081C]. PMID 22345606.
- triglyceride (1-18:1, 2-16:1, 3-16:1) + H2O => H+ + palmitoleate + diglyceride (1-18:1, 2-16:1) in the lipid particle. TAG lipase (1-18:1, 2-16:1, 3-16:1), lipid particle (EC 3.1.1.-, 3.1.1.3), encoded by LDH1 [YBR204C] or TGL4 [YKR089C] or TGL3 [YMR313C] or TGL5 [YOR081C]. PMID 22345606.
- triglyceride (1-18:1, 2-16:1, 3-18:0) + H2O => H+ + stearate + diglyceride (1-18:1, 2-16:1) in the lipid particle. TAG lipase (1-18:1, 2-16:1, 3-18:0), lipid particle (EC 3.1.1.-, 3.1.1.3), encoded by LDH1 [YBR204C] or TGL4 [YKR089C] or TGL3 [YMR313C] or TGL5 [YOR081C]. PMID 22345606.
- triglyceride (1-18:1, 2-16:1, 3-18:1) + H2O => H+ + oleate + diglyceride (1-18:1, 2-16:1) in the lipid particle. TAG lipase (1-18:1, 2-16:1, 3-18:1), lipid particle (EC 3.1.1.-, 3.1.1.3), encoded by LDH1 [YBR204C] or TGL4 [YKR089C] or TGL3 [YMR313C] or TGL5 [YOR081C]. PMID 22345606.
- triglyceride (1-16:0, 2-18:1, 3-16:0) + H2O => H+ + palmitate + diglyceride (1-16:0, 2-18:1) in the lipid particle. TAG lipase (1-16:0, 2-18:1, 3-16:0), lipid particle (EC 3.1.1.-, 3.1.1.3), encoded by LDH1 [YBR204C] or TGL4 [YKR089C] or TGL3 [YMR313C] or TGL5 [YOR081C]. PMID 22345606.
- triglyceride (1-16:0, 2-18:1, 3-16:1) + H2O => H+ + palmitoleate + diglyceride (1-16:0, 2-18:1) in the lipid particle. TAG lipase (1-16:0, 2-18:1, 3-16:1), lipid particle (EC 3.1.1.-, 3.1.1.3), encoded by LDH1 [YBR204C] or TGL4 [YKR089C] or TGL3 [YMR313C] or TGL5 [YOR081C]. PMID 22345606.
- triglyceride (1-16:0, 2-18:1, 3-18:0) + H2O => H+ + stearate + diglyceride (1-16:0, 2-18:1) in the lipid particle. TAG lipase (1-16:0, 2-18:1, 3-18:0), lipid particle (EC 3.1.1.-, 3.1.1.3), encoded by LDH1 [YBR204C] or TGL4 [YKR089C] or TGL3 [YMR313C] or TGL5 [YOR081C]. PMID 22345606.
- triglyceride (1-16:0, 2-18:1, 3-18:1) + H2O => H+ + oleate + diglyceride (1-16:0, 2-18:1) in the lipid particle. TAG lipase (1-16:0, 2-18:1, 3-18:1), lipid particle (EC 3.1.1.-, 3.1.1.3), encoded by LDH1 [YBR204C] or TGL4 [YKR089C] or TGL3 [YMR313C] or TGL5 [YOR081C]. PMID 22345606.
- triglyceride (1-16:1, 2-18:1, 3-16:0) + H2O => H+ + palmitate + diglyceride (1-16:1, 2-18:1) in the lipid particle. TAG lipase (1-16:1, 2-18:1, 3-16:0), lipid particle (EC 3.1.1.-, 3.1.1.3), encoded by LDH1 [YBR204C] or TGL4 [YKR089C] or TGL3 [YMR313C] or TGL5 [YOR081C]. PMID 22345606.
- triglyceride (1-16:1, 2-18:1, 3-16:1) + H2O => H+ + palmitoleate + diglyceride (1-16:1, 2-18:1) in the lipid particle. TAG lipase (1-16:1, 2-18:1, 3-16:1), lipid particle (EC 3.1.1.-, 3.1.1.3), encoded by LDH1 [YBR204C] or TGL4 [YKR089C] or TGL3 [YMR313C] or TGL5 [YOR081C]. PMID 22345606.
- triglyceride (1-16:1, 2-18:1, 3-18:0) + H2O => H+ + stearate + diglyceride (1-16:1, 2-18:1) in the lipid particle. TAG lipase (1-16:1, 2-18:1, 3-18:0), lipid particle (EC 3.1.1.-, 3.1.1.3), encoded by LDH1 [YBR204C] or TGL4 [YKR089C] or TGL3 [YMR313C] or TGL5 [YOR081C]. PMID 22345606.
- triglyceride (1-16:1, 2-18:1, 3-18:1) + H2O => H+ + oleate + diglyceride (1-16:1, 2-18:1) in the lipid particle. TAG lipase (1-16:1, 2-18:1, 3-18:1), lipid particle (EC 3.1.1.-, 3.1.1.3), encoded by LDH1 [YBR204C] or TGL4 [YKR089C] or TGL3 [YMR313C] or TGL5 [YOR081C]. PMID 22345606.
- triglyceride (1-18:0, 2-18:1, 3-16:0) + H2O => H+ + palmitate + diglyceride (1-18:0, 2-18:1) in the lipid particle. TAG lipase (1-18:0, 2-18:1, 3-16:0), lipid particle (EC 3.1.1.-, 3.1.1.3), encoded by LDH1 [YBR204C] or TGL4 [YKR089C] or TGL3 [YMR313C] or TGL5 [YOR081C]. PMID 22345606.
- triglyceride (1-18:0, 2-18:1, 3-16:1) + H2O => H+ + palmitoleate + diglyceride (1-18:0, 2-18:1) in the lipid particle. TAG lipase (1-18:0, 2-18:1, 3-16:1), lipid particle (EC 3.1.1.-, 3.1.1.3), encoded by LDH1 [YBR204C] or TGL4 [YKR089C] or TGL3 [YMR313C] or TGL5 [YOR081C]. PMID 22345606.
- triglyceride (1-18:0, 2-18:1, 3-18:0) + H2O => H+ + stearate + diglyceride (1-18:0, 2-18:1) in the lipid particle. TAG lipase (1-18:0, 2-18:1, 3-18:0), lipid particle (EC 3.1.1.-, 3.1.1.3), encoded by LDH1 [YBR204C] or TGL4 [YKR089C] or TGL3 [YMR313C] or TGL5 [YOR081C]. PMID 22345606.
- triglyceride (1-18:0, 2-18:1, 3-18:1) + H2O => H+ + oleate + diglyceride (1-18:0, 2-18:1) in the lipid particle. TAG lipase (1-18:0, 2-18:1, 3-18:1), lipid particle (EC 3.1.1.-, 3.1.1.3), encoded by LDH1 [YBR204C] or TGL4 [YKR089C] or TGL3 [YMR313C] or TGL5 [YOR081C]. PMID 22345606.
- triglyceride (1-18:1, 2-18:1, 3-16:0) + H2O => H+ + palmitate + diglyceride (1-18:1, 2-18:1) in the lipid particle. TAG lipase (1-18:1, 2-18:1, 3-16:0), lipid particle (EC 3.1.1.-, 3.1.1.3), encoded by LDH1 [YBR204C] or TGL4 [YKR089C] or TGL3 [YMR313C] or TGL5 [YOR081C]. PMID 22345606.
- triglyceride (1-18:1, 2-18:1, 3-16:1) + H2O => H+ + palmitoleate + diglyceride (1-18:1, 2-18:1) in the lipid particle. TAG lipase (1-18:1, 2-18:1, 3-16:1), lipid particle (EC 3.1.1.-, 3.1.1.3), encoded by LDH1 [YBR204C] or TGL4 [YKR089C] or TGL3 [YMR313C] or TGL5 [YOR081C]. PMID 22345606.
- triglyceride (1-18:1, 2-18:1, 3-18:0) + H2O => H+ + stearate + diglyceride (1-18:1, 2-18:1) in the lipid particle. TAG lipase (1-18:1, 2-18:1, 3-18:0), lipid particle (EC 3.1.1.-, 3.1.1.3), encoded by LDH1 [YBR204C] or TGL4 [YKR089C] or TGL3 [YMR313C] or TGL5 [YOR081C]. PMID 22345606.
- triglyceride (1-18:1, 2-18:1, 3-18:1) + H2O => H+ + oleate + diglyceride (1-18:1, 2-18:1) in the lipid particle. TAG lipase (1-18:1, 2-18:1, 3-18:1), lipid particle (EC 3.1.1.-, 3.1.1.3), encoded by LDH1 [YBR204C] or TGL4 [YKR089C] or TGL3 [YMR313C] or TGL5 [YOR081C]. PMID 22345606.
- H2O + 1-monoglyceride (16:0) => H+ + palmitate + glycerol in the lipid particle. MAG lipase (1-16:0), lipid particle (EC 3.1.1.23), encoded by YJU3 [YKL094W]. PMID 22345606.
- H2O + 1-monoglyceride (16:1) => H+ + palmitoleate + glycerol in the lipid particle. MAG lipase (1-16:1), lipid particle (EC 3.1.1.23), encoded by YJU3 [YKL094W]. PMID 22345606.
- H2O + 1-monoglyceride (18:0) => H+ + stearate + glycerol in the lipid particle. MAG lipase (1-18:0), lipid particle (EC 3.1.1.23), encoded by YJU3 [YKL094W]. PMID 22345606.
- H2O + 1-monoglyceride (18:1) => H+ + oleate + glycerol in the lipid particle. MAG lipase (1-18:1), lipid particle (EC 3.1.1.23), encoded by YJU3 [YKL094W]. PMID 22345606.
- H2O + phosphatidylcholine (1-16:0, 2-16:1) => H+ + palmitoleate + 1-acylglycerophosphocholine (16:0) in the lipid particle. PC phospholipase A2 (1-16:0, 2-16:1), lipid particle (EC 3.1.1.3), encoded by TGL4 [YKR089C]. PMID 22345606.
- H2O + phosphatidylcholine (1-16:1, 2-16:1) => H+ + palmitoleate + 1-acylglycerophosphocholine (16:1) in the lipid particle. PC phospholipase A2 (1-16:1, 2-16:1), lipid particle (EC 3.1.1.3), encoded by TGL4 [YKR089C]. PMID 22345606.
- H2O + phosphatidylcholine (1-18:0, 2-16:1) => H+ + palmitoleate + 1-acylglycerophosphocholine (18:0) in the lipid particle. PC phospholipase A2 (1-18:0, 2-16:1), lipid particle (EC 3.1.1.3), encoded by TGL4 [YKR089C]. PMID 22345606.
- H2O + phosphatidylcholine (1-18:1, 2-16:1) => H+ + palmitoleate + 1-acylglycerophosphocholine (18:1) in the lipid particle. PC phospholipase A2 (1-18:1, 2-16:1), lipid particle (EC 3.1.1.3), encoded by TGL4 [YKR089C]. PMID 22345606.
- H2O + phosphatidylcholine (1-16:0, 2-18:1) => H+ + oleate + 1-acylglycerophosphocholine (16:0) in the lipid particle. PC phospholipase A2 (1-16:0, 2-18:1), lipid particle (EC 3.1.1.3), encoded by TGL4 [YKR089C]. PMID 22345606.
- H2O + phosphatidylcholine (1-16:1, 2-18:1) => H+ + oleate + 1-acylglycerophosphocholine (16:1) in the lipid particle. PC phospholipase A2 (1-16:1, 2-18:1), lipid particle (EC 3.1.1.3), encoded by TGL4 [YKR089C]. PMID 22345606.
- H2O + phosphatidylcholine (1-18:0, 2-18:1) => H+ + oleate + 1-acylglycerophosphocholine (18:0) in the lipid particle. PC phospholipase A2 (1-18:0, 2-18:1), lipid particle (EC 3.1.1.3), encoded by TGL4 [YKR089C]. PMID 22345606.
- H2O + phosphatidylcholine (1-18:1, 2-18:1) => H+ + oleate + 1-acylglycerophosphocholine (18:1) in the lipid particle. PC phospholipase A2 (1-18:1, 2-18:1), lipid particle (EC 3.1.1.3), encoded by TGL4 [YKR089C]. PMID 22345606.
- H2O + phosphatidylethanolamine (1-16:0, 2-16:1) => H+ + palmitoleate + 1-acylglycerophosphoethanolamine (16:0) in the lipid particle. PE phospholipase A2 (1-16:0, 2-16:1), lipid particle (EC 3.1.1.3), encoded by TGL4 [YKR089C]. PMID 22345606.
- H2O + phosphatidylethanolamine (1-16:1, 2-16:1) => H+ + palmitoleate + 1-acylglycerophosphoethanolamine (16:1) in the lipid particle. PE phospholipase A2 (1-16:1, 2-16:1), lipid particle (EC 3.1.1.3), encoded by TGL4 [YKR089C]. PMID 22345606.
- H2O + phosphatidylethanolamine (1-18:0, 2-16:1) => H+ + palmitoleate + 1-acylglycerophosphoethanolamine (18:0) in the lipid particle. PE phospholipase A2 (1-18:0, 2-16:1), lipid particle (EC 3.1.1.3), encoded by TGL4 [YKR089C]. PMID 22345606.
- H2O + phosphatidylethanolamine (1-18:1, 2-16:1) => H+ + palmitoleate + 1-acylglycerophosphoethanolamine (18:1) in the lipid particle. PE phospholipase A2 (1-18:1, 2-16:1), lipid particle (EC 3.1.1.3), encoded by TGL4 [YKR089C]. PMID 22345606.
- H2O + phosphatidylethanolamine (1-16:0, 2-18:1) => H+ + oleate + 1-acylglycerophosphoethanolamine (16:0) in the lipid particle. PE phospholipase A2 (1-16:0, 2-18:1), lipid particle (EC 3.1.1.3), encoded by TGL4 [YKR089C]. PMID 22345606.
- H2O + phosphatidylethanolamine (1-16:1, 2-18:1) => H+ + oleate + 1-acylglycerophosphoethanolamine (16:1) in the lipid particle. PE phospholipase A2 (1-16:1, 2-18:1), lipid particle (EC 3.1.1.3), encoded by TGL4 [YKR089C]. PMID 22345606.
- H2O + phosphatidylethanolamine (1-18:0, 2-18:1) => H+ + oleate + 1-acylglycerophosphoethanolamine (18:0) in the lipid particle. PE phospholipase A2 (1-18:0, 2-18:1), lipid particle (EC 3.1.1.3), encoded by TGL4 [YKR089C]. PMID 22345606.
- H2O + phosphatidylethanolamine (1-18:1, 2-18:1) => H+ + oleate + 1-acylglycerophosphoethanolamine (18:1) in the lipid particle. PE phospholipase A2 (1-18:1, 2-18:1), lipid particle (EC 3.1.1.3), encoded by TGL4 [YKR089C]. PMID 22345606.
- phosphatidate (1-16:0, 2-16:1) + H+ + ATP <=> ADP + 1,2-diacylglycerol 3-diphosphate (1-16:0, 2-16:1) in the Golgi membrane. PA kinase (1-16:0, 2-16:1), Golgi membrane, no gene assigned. model.S(1640,2934) curated (PR #222)
- phosphatidate (1-16:1, 2-16:1) + H+ + ATP <=> ADP + 1,2-diacylglycerol 3-diphosphate (1-16:1, 2-16:1) in the Golgi membrane. PA kinase (1-16:1, 2-16:1), Golgi membrane, no gene assigned. model.S(1640,2935) curated (PR #222)
- phosphatidate (1-18:0, 2-16:1) + H+ + ATP <=> ADP + 1,2-diacylglycerol 3-diphosphate (1-18:0, 2-16:1) in the Golgi membrane. PA kinase (1-18:0, 2-16:1), Golgi membrane, no gene assigned. model.S(1640,2936) curated (PR #222)
- phosphatidate (1-18:1, 2-16:1) + H+ + ATP <=> ADP + 1,2-diacylglycerol 3-diphosphate (1-18:1, 2-16:1) in the Golgi membrane. PA kinase (1-18:1, 2-16:1), Golgi membrane, no gene assigned. model.S(1640,2937) curated (PR #222)
- phosphatidate (1-16:0, 2-18:1) + H+ + ATP <=> ADP + 1,2-diacylglycerol 3-diphosphate (1-16:0, 2-18:1) in the Golgi membrane. PA kinase (1-16:0, 2-18:1), Golgi membrane, no gene assigned. model.S(1640,2938) curated (PR #222)
- phosphatidate (1-16:1, 2-18:1) + H+ + ATP <=> ADP + 1,2-diacylglycerol 3-diphosphate (1-16:1, 2-18:1) in the Golgi membrane. PA kinase (1-16:1, 2-18:1), Golgi membrane, no gene assigned. model.S(1640,2939) curated (PR #222)
- phosphatidate (1-18:0, 2-18:1) + H+ + ATP <=> ADP + 1,2-diacylglycerol 3-diphosphate (1-18:0, 2-18:1) in the Golgi membrane. PA kinase (1-18:0, 2-18:1), Golgi membrane, no gene assigned. model.S(1640,2940) curated (PR #222)
- phosphatidate (1-18:1, 2-18:1) + H+ + ATP <=> ADP + 1,2-diacylglycerol 3-diphosphate (1-18:1, 2-18:1) in the Golgi membrane. PA kinase (1-18:1, 2-18:1), Golgi membrane, no gene assigned. model.S(1640,2941) curated (PR #222)
- phosphatidate (1-16:0, 2-16:1) + H+ + ATP <=> ADP + 1,2-diacylglycerol 3-diphosphate (1-16:0, 2-16:1) in the vacuolar membrane. PA kinase (1-16:0, 2-16:1), vacuolar membrane, no gene assigned. model.S(1658,2942) curated (PR #222)
- phosphatidate (1-16:1, 2-16:1) + H+ + ATP <=> ADP + 1,2-diacylglycerol 3-diphosphate (1-16:1, 2-16:1) in the vacuolar membrane. PA kinase (1-16:1, 2-16:1), vacuolar membrane, no gene assigned. model.S(1658,2943) curated (PR #222)
- phosphatidate (1-18:0, 2-16:1) + H+ + ATP <=> ADP + 1,2-diacylglycerol 3-diphosphate (1-18:0, 2-16:1) in the vacuolar membrane. PA kinase (1-18:0, 2-16:1), vacuolar membrane, no gene assigned. model.S(1658,2944) curated (PR #222)
- phosphatidate (1-18:1, 2-16:1) + H+ + ATP <=> ADP + 1,2-diacylglycerol 3-diphosphate (1-18:1, 2-16:1) in the vacuolar membrane. PA kinase (1-18:1, 2-16:1), vacuolar membrane, no gene assigned. model.S(1658,2945) curated (PR #222)
- phosphatidate (1-16:0, 2-18:1) + H+ + ATP <=> ADP + 1,2-diacylglycerol 3-diphosphate (1-16:0, 2-18:1) in the vacuolar membrane. PA kinase (1-16:0, 2-18:1), vacuolar membrane, no gene assigned. model.S(1658,2946) curated (PR #222)
- phosphatidate (1-16:1, 2-18:1) + H+ + ATP <=> ADP + 1,2-diacylglycerol 3-diphosphate (1-16:1, 2-18:1) in the vacuolar membrane. PA kinase (1-16:1, 2-18:1), vacuolar membrane, no gene assigned. model.S(1658,2947) curated (PR #222)
- phosphatidate (1-18:0, 2-18:1) + H+ + ATP <=> ADP + 1,2-diacylglycerol 3-diphosphate (1-18:0, 2-18:1) in the vacuolar membrane. PA kinase (1-18:0, 2-18:1), vacuolar membrane, no gene assigned. model.S(1658,2948) curated (PR #222)
- phosphatidate (1-18:1, 2-18:1) + H+ + ATP <=> ADP + 1,2-diacylglycerol 3-diphosphate (1-18:1, 2-18:1) in the vacuolar membrane. PA kinase (1-18:1, 2-18:1), vacuolar membrane, no gene assigned. model.S(1658,2949) curated (PR #222)
- H2O + glycerol 2-phosphate(2-) => glycerol + phosphate in the cytoplasm. Glycerol-2-phosphate phosphohydrolase (EC 3.1.3.19), no gene assigned. added after the Biolog update (PR #149); rhea:13105;glycerol 2-phosphate(2-)_P Source
- H2O + glycerol 1-phosphate => glycerol + phosphate in the cytoplasm. glycerol-1-phosphate phosphohydrolase, encoded by GPP1 [YIL053W] or GPP2 [YER062C]. added after the Biolog update (PR #149); glycerol 1-phosphate_P Source

Subsystem: Glycerolipid metabolism